1262836.0 (lanl/friendlyNets): glycine biosynthesis II
Organism: Clostridium sp. CAG:75
3 reactions.
The model file names no subsystems; reactions are grouped by the subsystem or pathway that their identifiers have in BiGG, VMH, KEGG or MetaCyc, so a group may be only a fragment of its pathway.

1. RXN-8629 (rxn25042_c0), EC 1.8.1.4
   DIHYDROLIPOYL-GCVH + NAD -> PROTEIN-LIPOYLLYSINE + NADH + H+  (cytosol)

2. glycine:H-protein-lipoyllysine oxidoreductase (decarboxylating, acceptor-amino-methylating) (rxn19764_c0), EC 1.4.4.2
   Glycine + H+ + PROTEIN-LIPOYLLYSINE -> CO2 + AMINOMETHYLDIHYDROLIPOYL-GCVH  (cytosol)

3. [protein]-8-S-aminomethyldihydrolipoyllysine:tetrahydrofolate aminomethyltransferase (ammonia-forming) (rxn19766_c0), EC 2.1.2.10
   AMINOMETHYLDIHYDROLIPOYL-GCVH + Tetrahydrofolate -> NH3 + 5-10-Methylenetetrahydrofolate + DIHYDROLIPOYL-GCVH  (cytosol)